Nucleotides and nucleic acids in an organism or community that the file does not name
Subsystem of SRR9205558.asm1 (Gibbons-Lab/2021_microbiome_course_data), a genome-scale metabolic model of an organism or community that the file does not name. It holds 4 reactions and 3 genes.
The model file names no subsystems; reactions are grouped by the subsystem or pathway that their identifiers have in BiGG, VMH, KEGG or MetaCyc, so a group may be only a fragment of its pathway.

1. 3  nucleotidase  guanosine 3  phosphate, EC 3.1.3.6
   Guanosine 3 phosphate + H2O <-> Guanosine + Phosphate  (cytosol)
   Genes: k141_108_57

2. Deoxycytidine kinase, EC 2.7.1.145, 2.7.1.213, 2.7.1.74
   ATP + Deoxycytidine -> ADP + DCMP + H+  (cytosol)
   Genes: k141_36_10

3. Phosphoribosylformylglycinamidine synthase, EC 6.3.5.3
   ATP + N2-Formyl-N1-(5-phospho-D-ribosyl)glycinamide + L-Glutamine + H2O -> ADP + 2-(Formamido)-N1-(5-phospho-D-ribosyl)acetamidine + L-Glutamate + 2 H+ + Phosphate  (cytosol)
   Genes: k141_73_13

4. Uricase, EC 1.7.3.3
   2 H2O + O2 + Urate -> Allantoin + CO2 + Hydrogen peroxide  (cytosol)

Genes: k141_108_57, k141_36_10, k141_73_13